Path2Models BMID000000140601: Butirosin and neomycin biosynthesis
Organism: Thermodesulfobium narugense DSM 14796
2 reactions and 6 genes.
The model assigns no subsystems; reactions are grouped by the KEGG pathway of their KEGG reaction, so a group may be only a fragment of its pathway. Arrows are two-way because the pipeline did not curate directions.

- H(+) + beta-D-glucose 6-phosphate(2-) + ADP <-> ATP + D-glucopyranose in the intracellular. ATP:D-glucose 6-phosphotransferase (EC 2.7.1.1, 2.7.1.2), encoded by Thena_1402.
- 2 H(+) + flavin mononucleotide + NADPH <-> FMNH2 + NADP(+) in the intracellular. FMNH2:NADP+ oxidoreductase (EC 1.5.1.-, 1.5.1.29, 1.5.1.38, 1.5.1.39), encoded by MetaCyc_GH4R_308_MONOMER or MetaCyc_GH4R_388_MONOMER or MetaCyc_GH4R_389_MONOMER or MetaCyc_GH4R_959_MONOMER or MetaCyc_GH4R_1773_MONOMER.

Genes: Thena_1402, MetaCyc_GH4R_308_MONOMER, MetaCyc_GH4R_388_MONOMER, MetaCyc_GH4R_389_MONOMER, MetaCyc_GH4R_959_MONOMER, MetaCyc_GH4R_1773_MONOMER